Nucleotide salvage pathway in Salmonella enterica subsp enterica serovar Paratyphi A str JX05 19
Subsystem of AGORA2 Salmonella enterica subsp enterica serovar Paratyphi A str JX05 19, a genome-scale metabolic model of Salmonella enterica subsp enterica serovar Paratyphi A str JX05 19, version 2.01. It holds 4 reactions and 4 genes.

- Adenine + 5-Phospho-alpha-D-ribose 1-diphosphate => AMP + Diphosphate in the cytosol. Adenine Phosphoribosyltransferase (EC 2.4.2.7, 2.4.2.8), encoded by JXSPA_RS16955. Rhea 16612; KEGG R00190; MetaNetX MNXR95482.
- Guanine + 5-Phospho-alpha-D-ribose 1-diphosphate => GMP + Diphosphate in the cytosol. Guanine Phosphoribosyltransferase (EC 2.4.2.22, 2.4.2.7, 2.4.2.8), encoded by JXSPA_RS07700 or JXSPA_RS17925. Rhea 25427; KEGG R01229; MetaNetX MNXR100409.
- Hypoxanthine + 5-Phospho-alpha-D-ribose 1-diphosphate => IMP + Diphosphate in the cytosol. Hypoxanthine Phosphoribosyltransferase (Hypoxanthine) (EC 2.4.2.8), encoded by JXSPA_RS07700. Rhea 17976; KEGG R01132; MetaNetX MNXR100752.
- 5-Phospho-alpha-D-ribose 1-diphosphate + uracil => Diphosphate + UMP in the cytosol. uracil phosphoribosyltransferase (EC 2.4.2.9), encoded by JXSPA_RS08570 and unknown gene. KEGG R00966; MetaNetX MNXR105142.

Genes: JXSPA_RS16955, JXSPA_RS07700, JXSPA_RS17925, JXSPA_RS08570